Fructose and mannose metabolism - Staphylococcus aureus subsp. aureus COL (MRSA)
KEGG pathway sac00051
Organism: Staphylococcus aureus subsp. aureus COL (MRSA) (Prokaryotes > Bacteria > Bacilli > Staphylococcus)
The steps and any description are KEGG's general ones. This genome's genes are matched to them by orthology.
Class: Metabolism > Carbohydrate metabolism

[Reactions]
D-Fructose 6-phosphate <=> D-Mannose 6-phosphate. D-Mannose 6-phosphate <=> D-Fructose 6-phosphate (R00772, EC 5.3.1.8). Catalysed by mannose-6-phosphate isomerase: manA1 (SACOL2135), manA2 (SACOL2664).
D-Fructose => D-Fructose 6-phosphate. ATP + D-Fructose <=> ADP + D-Fructose 6-phosphate (R00760, EC 2.7.1.4). Catalysed by fructokinase: SACOL2028.
D-Fructose 6-phosphate => D-Fructose 1,6-bisphosphate. ATP + D-Fructose 6-phosphate <=> ADP + D-Fructose 1,6-bisphosphate (R00756, EC 2.7.1.11). Catalysed by 6-phosphofructokinase 1: pfkA (SACOL1746).
D-Fructose 1,6-bisphosphate => D-Fructose 6-phosphate. D-Fructose 1,6-bisphosphate + H2O <=> D-Fructose 6-phosphate + Orthophosphate (R00762, EC 3.1.3.11). Catalysed by fructose-1,6-bisphosphatase III: SACOL2527.
D-Fructose 1,6-bisphosphate <=> D-Glyceraldehyde 3-phosphate. D-Fructose 1,6-bisphosphate <=> Glycerone phosphate + D-Glyceraldehyde 3-phosphate (R01068, EC 4.1.2.13). Catalysed by fructose-bisphosphate aldolase, class I: fdaB (SACOL2622); fructose-bisphosphate aldolase, class II: fbaA (SACOL2117).
D-Glyceraldehyde 3-phosphate <=> Glycerone phosphate (R01015, EC 5.3.1.1). Catalysed by triosephosphate isomerase (TIM): tpiA (SACOL0840).
D-Fructose 1-phosphate <=> Glycerone phosphate + D-Glyceraldehyde (R02568, EC 4.1.2.13). Catalysed by fructose-bisphosphate aldolase, class I: fdaB; fructose-bisphosphate aldolase, class II: fbaA.
D-Fructose 1-phosphate => D-Fructose 1,6-bisphosphate. ATP + D-Fructose 1-phosphate <=> ADP + D-Fructose 1,6-bisphosphate (R13203, EC 2.7.1.56). Catalysed by 1-phosphofructokinase: fruK (SACOL0758).
D-Mannose => D-Mannose 6-phosphate. Protein N(pi)-phospho-L-histidine + D-Mannose <=> Protein histidine + D-Mannose 6-phosphate (R02630, EC 2.7.1.191). Catalysed by mannose PTS system EIIBCA component: SACOL2663.
D-Sorbitol <=> D-Fructose. D-Sorbitol + NAD+ <=> D-Fructose + NADH + H+ (R00875, EC 1.1.1.14). Catalysed by L-iditol 2-dehydrogenase: SACOL0235, gutB (SACOL0233).
D-Mannitol 1-phosphate <=> D-Fructose 6-phosphate. D-Mannitol 1-phosphate + NAD+ <=> D-Fructose 6-phosphate + NADH + H+ (R00758, EC 1.1.1.17). Catalysed by mannitol-1-phosphate 5-dehydrogenase: mtlD (SACOL2149).
Mannitol => D-Mannitol 1-phosphate. Protein N(pi)-phospho-L-histidine + Mannitol <=> Protein histidine + D-Mannitol 1-phosphate (R02704, EC 2.7.1.197). Catalysed by mannitol PTS system EIIA component: SACOL2148; mannitol PTS system EIICBA or EIICB component: SACOL2146.
